Cardiolipin Biosynthesis CL(i-12:0/a-13:0/i-24:0/25:0) (SMP0542346)

Organism: Bos taurus
Category: Metabolite Pathway / Metabolic
Propagated by homology from SMP0357437

Description:
Cardiolipin (CL) is an important component of the inner mitochondrial membrane where it constitutes about 20% of the total lipid composition. It is essential for the optimal function of numerous enzymes that are involved in mitochondrial energy metabolism (Wikipedia). Cardiolipin biosynthesis occurs mainly in the mitochondria, but there also exists an alternative synthesis route for CDP-diacylglycerol that takes place in the endoplasmic reticulum. This second route may supplement this pathway. All membrane-localized enzymes are coloured dark green in the image. First, dihydroxyacetone phosphate (or glycerone phosphate) from glycolysis is used by the cytosolic enzyme glycerol-3-phosphate dehydrogenase [NAD(+)] to synthesize sn-glycerol 3-phosphate. Second, the mitochondrial outer membrane enzyme glycerol-3-phosphate acyltransferase esterifies an acyl-group to the sn-1 position of sn-glycerol 3-phosphate to form 1-acyl-sn-glycerol 3-phosphate (lysophosphatidic acid or LPA). Third, the enzyme 1-acyl-sn-glycerol-3-phosphate acyltransferase converts LPA into phosphatidic acid (PA or 1,2-diacyl-sn-glycerol 3-phosphate) by esterifying an acyl-group to the sn-2 position of the glycerol backbone. PA is then transferred to the inner mitochondrial membrane to continue cardiolipin synthesis. Fourth, magnesium-dependent phosphatidate cytidylyltransferase catalyzes the conversion of PA into CDP-diacylglycerol. Fifth, CDP-diacylglycerol--glycerol-3-phosphate 3-phosphatidyltransferase synthesizes phosphatidylglycerophosphate (PGP). Sixth, phosphatidylglycerophosphatase and protein-tyrosine phosphatase dephosphorylates PGP to form phosphatidylglycerol (PG). Last, cardiolipin synthase catalyzes the synthesis of cardiolipin by transferring a phosphatidyl group from a second CDP-diacylglycerol to PG. It requires a divalent metal cation cofactor.

Reactions among these elements:
1. Dihydroxyacetone phosphate + NADH => Glycerol 3-phosphate + NAD; catalysed by Glycerol-3-phosphate dehydrogenase [NAD(+)], cytoplasmic (GPD1)
2. Isododecanoyl-CoA + Glycerol 3-phosphate => Coenzyme A + LysoPA(i-12:0/0:0); catalysed by Glycerol-3-phosphate acyltransferase
3. LysoPA(i-12:0/0:0) + Anteisotridecanoyl-CoA => PA(i-12:0/a-13:0) + Coenzyme A; catalysed by 1-Acyl-sn-glycerol-3-phosphate acyltransferase epsilon
4. Cytidine triphosphate + PA(i-12:0/a-13:0) => Pyrophosphate + CDP-DG(i-12:0/a-13:0); catalysed by Phosphatidate cytidylyltransferase 2
5. CDP-DG(i-12:0/a-13:0) + Glycerol 3-phosphate => PGP(i-12:0/a-13:0) + Cytidine monophosphate; catalysed by CDP-diacylglycerol--glycerol-3-phosphate 3-phosphatidyltransferase, mitochondrial

Proteins:
Glycerol-3-phosphate dehydrogenase [NAD(+)], cytoplasmic (GPD1, Q5EA88); Glycerol-3-phosphate dehydrogenase [NAD(+)], cytoplasmic (GPD1, Q2HJE6); Phosphatidate cytidylyltransferase 2 (CDS2, A0JNC1); CDP-diacylglycerol--glycerol-3-phosphate 3-phosphatidyltransferase, mitochondrial (PGS1, Q2KJ28); Glycerol-3-phosphate acyltransferase; 1-Acyl-sn-glycerol-3-phosphate acyltransferase epsilon; Phosphatidylglycerophosphatase and protein-tyrosine phosphatase 1; Cardiolipin synthase

Genes in the diagram:
GPAM, AGPAT4, PTPMT1, CRLS1

Metabolites:
Anteisotridecanoyl-CoA; CDP-DG(i-12:0/a-13:0); Coenzyme A; Cytidine monophosphate; Cytidine triphosphate; Dihydroxyacetone phosphate; Glycerol 3-phosphate; Hydrogen Ion; Isododecanoyl-CoA; LysoPA(i-12:0/0:0); NAD; NADH; PA(i-12:0/a-13:0); PG(16:0/16:0); PGP(i-12:0/a-13:0); Phosphate; Pyrophosphate; Water

References:
PMID 16305752, PMID 16276094, PMID 19393038